# Cardiolipin Biosynthesis CL(20:2(11Z,14Z)/14:0/20:4(5Z,8Z,11Z,14Z)/18:4(6Z,9Z,12Z,15Z)) (SMP0671709)

Organism: Rattus norvegicus
Category: Metabolite Pathway / Metabolic

## Description
Cardiolipin (CL) is an important component of the inner mitochondrial membrane where it constitutes about 20% of the total lipid composition. It is essential for the optimal function of numerous enzymes that are involved in mitochondrial energy metabolism (Wikipedia). Cardiolipin biosynthesis occurs mainly in the mitochondria, but there also exists an alternative synthesis route for CDP-diacylglycerol that takes place in the endoplasmic reticulum. This second route may supplement this pathway. All membrane-localized enzymes are coloured dark green in the image. First, dihydroxyacetone phosphate (or glycerone phosphate) from glycolysis is used by the cytosolic enzyme glycerol-3-phosphate dehydrogenase [NAD(+)] to synthesize sn-glycerol 3-phosphate. Second, the mitochondrial outer membrane enzyme glycerol-3-phosphate acyltransferase esterifies an acyl-group to the sn-1 position of sn-glycerol 3-phosphate to form 1-acyl-sn-glycerol 3-phosphate (lysophosphatidic acid or LPA). Third, the enzyme 1-acyl-sn-glycerol-3-phosphate acyltransferase converts LPA into phosphatidic acid (PA or 1,2-diacyl-sn-glycerol 3-phosphate) by esterifying an acyl-group to the sn-2 position of the glycerol backbone. PA is then transferred to the inner mitochondrial membrane to continue cardiolipin synthesis. Fourth, magnesium-dependent phosphatidate cytidylyltransferase catalyzes the conversion of PA into CDP-diacylglycerol. Fifth, CDP-diacylglycerol--glycerol-3-phosphate 3-phosphatidyltransferase synthesizes phosphatidylglycerophosphate (PGP). Sixth, phosphatidylglycerophosphatase and protein-tyrosine phosphatase dephosphorylates PGP to form phosphatidylglycerol (PG). Last, cardiolipin synthase catalyzes the synthesis of cardiolipin by transferring a phosphatidyl group from a second CDP-diacylglycerol to PG. It requires a divalent metal cation cofactor.

## References
PMID 15057822, PMID 22673903, PMID 15489334, PMID 15632090